One subsystem of bin31.mdl (vicru93/Community-scale-metabolic-modelling-in-AD), a genome-scale metabolic model of an organism or community that the file does not name: 9 reactions and 8 genes.
The model file names no subsystems; reactions are grouped by the subsystem or pathway that their identifiers have in BiGG, VMH, KEGG or MetaCyc, so a group may be only a fragment of its pathway.

- H2O + MurNAc 6-phosphate <-> H+ + D-Lactate + N-Acetyl-D-glucosamine 6-phosphate in the cytosol. N-acetylmuramate 6-phosphate hydro-lyase (N-acetyl-D-glucosamine 6-phosphate forming) (EC 4.2.1.126), encoded by bin31_SPAdes_re-assembly_contigs.fa_assembly.RAST.CDS.1451.
- H2O + Phosphoenolpyruvate + N-Acetyl-D-mannosamine -> Phosphate + Neu5Ac in the cytosol. phosphoenolpyruvate:N-acetyl-D-mannosamine C-(1-carboxyvinyl)transferase (phosphate-hydrolysing, 2-carboxy-2-oxoethyl-forming) (EC 2.5.1.56, 4.1.3.19), encoded by bin31_SPAdes_re-assembly_contigs.fa_assembly.RAST.CDS.194.
- D-Glucosamine1-phosphate <-> D-Glucosamine phosphate in the cytosol. D-Glucosamine 1-phosphate 1,6-phosphomutase (EC 5.4.2.10), encoded by bin31_SPAdes_re-assembly_contigs.fa_assembly.RAST.CDS.858.
- H2O + D-Glucosamine phosphate -> NH3 + D-fructose-6-phosphate in the cytosol. D-glucosamine-6-phosphate aminohydrolase (ketol isomerizing) (EC 3.5.99.6), encoded by bin31_SPAdes_re-assembly_contigs.fa_assembly.RAST.CDS.160 and bin31_SPAdes_re-assembly_contigs.fa_assembly.RAST.CDS.1976 and bin31_SPAdes_re-assembly_contigs.fa_assembly.RAST.CDS.1976_mRNA.
- Acetyl-CoA + D-Glucosamine1-phosphate -> N-Acetyl-D-glucosamine1-phosphate + CoA + H+ in the cytosol. Acetyl-CoA:D-glucosamine-1-phosphate N-acetyltransferase (EC 2.3.1.157), no gene assigned.
- UTP + N-Acetyl-D-glucosamine1-phosphate -> PPi + UDP-N-acetylglucosamine in the cytosol. UTP:N-acetyl-alpha-D-glucosamine-1-phosphate uridylyltransferase (EC 2.7.7.23), no gene assigned.
- H2O + 2 NAD + UDP-N-acetylglucosamine <-> 2 NADH + 3 H+ + UDP-N-acetyl-D-glucosaminouronate in the cytosol. UDP-N-acetyl-D-glucosamine:NAD+ 6-oxidoreductase (EC 1.1.1.136), encoded by bin31_SPAdes_re-assembly_contigs.fa_assembly.RAST.CDS.2065 and bin31_SPAdes_re-assembly_contigs.fa_assembly.RAST.CDS.2065_mRNA.
- UDP-N-acetylglucosamine + Phosphoenolpyruvate -> Phosphate + UDP-N-acetylglucosamine enolpyruvate in the cytosol. Phosphoenolpyruvate:UDP-N-acetyl-D-glucosamine 1-carboxyvinyl-transferase (EC 2.5.1.7), no gene assigned.
- UDP-N-acetylglucosamine enolpyruvate + NADPH + H+ -> NADP + UDP-MurNAc in the cytosol. UDP-N-acetylmuramate:NADP+ oxidoreductase (EC 1.3.1.98, 1.1.1.158), no gene assigned.

Subsystem: Amino sugar and nucleotide sugar metabolism